979627.3 (emmamglass/ProbioticsAndWomensHealth): Chloroalkane and chloroalkene degradation
Organism: Lachnoanaerobaculum orale
4 reactions and 7 genes.
The model file names no subsystems; reactions are grouped by the subsystem or pathway that their identifiers have in BiGG, VMH, KEGG or MetaCyc, so a group may be only a fragment of its pathway.
The model names genes by KEGG entries, such as geo:Geob_2455. These are probably homologs, not this organism's own genes.

1. Reduced Ferredoxin:Acetylene Oxidoreductase (Atp-Hydrolysing), EC 1.18.6.1
   Ethyne + H2O + ATP + H+ + Reducedferredoxin <-> Ethylene + ADP + Phosphate + Oxidizedferredoxin  (cytosol)
   Genes: geo:Geob_2455 or mig:Metig_1207

2. Chloroacetaldehyde:NAD+ oxidoreductase, EC 1.2.1.-, 1.2.1.3
   2-Chloroethanal + H2O + NAD <-> Chloroacetic acid + NADH + 2 H+  (cytosol)
   Genes: lua:D4A81_01870 or lua:D4A81_05130

3. cis-3-Chloro-2-propene-1-ol:NAD+ oxidoreductase, EC 1.1.1.1
   cis-3-Chloro-2-propene-1-ol + NAD <-> NADH + H+ + cis-3-Chloroallyl aldehyde  (cytosol)
   Genes: hpk:Hprae_1189 or sbu:SpiBuddy_2716 or lua:D4A81_10750

4. rxn06890, EC 1.2.1.3
   cis-3-Chloroallyl aldehyde + H2O -> cis-3-Chloroacrylic acid + 3 H+  (cytosol)
   Genes: lua:D4A81_01870 or lua:D4A81_05130

Genes: geo:Geob_2455, mig:Metig_1207, lua:D4A81_01870, lua:D4A81_05130, hpk:Hprae_1189, sbu:SpiBuddy_2716, lua:D4A81_10750